Lysine biosynthesis in Bacillus licheniformis (strain DSM 13 / ATCC 14580)
Subsystem of Path2Models BMID000000140530, a genome-scale metabolic model of Bacillus licheniformis (strain DSM 13 / ATCC 14580). It holds 17 reactions and 18 genes.
The model assigns no subsystems; reactions are grouped by the KEGG pathway of their KEGG reaction, so a group may be only a fragment of its pathway. Arrows are two-way because the pipeline did not curate directions.

1. ATP:L-aspartate 4-phosphotransferase (MNXR861_i), EC 2.7.2.4
   ATP + L-aspartate(1-) <=> 4-phosphonato-L-aspartic acid(2-) + ADP  (intracellular)
   Genes: BL00324 or BL01209 or BL01851

2. L-Aspartate-4-semialdehyde:NADP+ oxidoreductase (phosphorylating) (MNXR832_i), EC 1.2.1.11
   H(+) + 4-phosphonato-L-aspartic acid(2-) + NADPH <=> L-aspartate 4-semialdehyde + NADP(+) + phosphate  (intracellular)
   Genes: BL01210

3. L-Homoserine:NAD+ oxidoreductase (MNXR3044_i), EC 1.1.1.3
   H(+) + NADH(2-) + L-aspartate 4-semialdehyde <=> L-homoserine zwitterion + NAD(+)  (intracellular)
   Genes: BL02137

4. L-homoserine:NADP+ oxidoreductase (MNXR3045_i), EC 1.1.1.3
   H(+) + L-aspartate 4-semialdehyde + NADPH <=> L-homoserine zwitterion + NADP(+)  (intracellular)
   Genes: BL02137

5. 2,3,4,5-Tetrahydrodipicolinate:NADP+ oxidoreductase (MNXR1556_i), EC 1.3.1.26
   H(+) + NADPH + (S)-2,3-dihydrodipicolinate <=> (S)-2,3,4,5-tetrahydrodipicolinate(2-) + NADP(+)  (intracellular)
   Genes: BL02758

6. LysW-gamma-L-alpha-aminoadipate 6-semialdehyde:NADP+ 6-oxidoreductase (phosphorylating) (MNXR19007_i), EC 1.2.1.-
   H(+) + LysW-gamma-L-alpha-aminoadipyl 6-phosphate + NADPH <=> 2 H(+) + LysW-gamma-L-alpha-aminoadipate 6-semialdehyde + NADP(+) + phosphate  (intracellular)
   Genes: BL03874

7. 2,3,4,5-Tetrahydrodipicolinate:NAD+ oxidoreductase (MNXR15595_i), EC 1.3.1.26
   H(+) + NADH(2-) + (S)-2,3-dihydrodipicolinate <=> (S)-2,3,4,5-tetrahydrodipicolinate(2-) + NAD(+)  (intracellular)
   Genes: BL02758

8. Acetyl-CoA:L-2,3,4,5-tetrahydrodipicolinate N2-acetyltransferase (MNXR7835_i), EC 2.3.1.89
   H2O + acetyl-CoA(4-) + (S)-2,3,4,5-tetrahydrodipicolinate(2-) <=> CoA + (S)-2-acetamido-6-oxopimelate(2-)  (intracellular)
   Genes: BL03591

9. R04467 (MNXR36038_i), EC 2.6.1.-
   (S)-2-acetamido-6-oxopimelate(2-) + L-glutamate <=> N-acetyl-LL-2,6-diaminopimelate(1-) + 2-oxoglutarate  (intracellular)
   Genes: BL03647

10. N6-Acetyl-LL-2,6-diaminoheptanedioate amidohydrolase (MNXR6536_i), EC 3.5.1.47
   acetate + (2S,6S)-2,6-diaminopimelic acid dizwitterion <=> N-acetyl-LL-2,6-diaminopimelate(1-) + H2O  (intracellular)
   Genes: BL05143

11. L-aspartate-4-semialdehyde hydro-lyase [adding pyruvate and cyclizing; (2S,4S)-4-hydroxy-2,3,4,5-tetrahydrodipicolinate-forming] (MNXR61396_i), EC 4.3.3.-, 4.3.3.7
   pyruvate + L-aspartate 4-semialdehyde <=> H(+) + H2O + (4S)-4-hydroxy-2,3,4,5-tetrahydro-(2S)-dipicolinate  (intracellular)
   Genes: BL01208 or BL03431

12. UDP-N-acetylmuramoyl-L-alanyl-D-glutamyl-meso-2,6-diaminoheptanedioate:D-alanyl-D-alanine ligase(ADP-forming) (MNXR5251_i), EC 6.3.2.10, 6.3.2.15
   H(+) + UDP-N-acetylmuramoyl-L-alanyl-D-glutamyl-6-carboxy-L-lysyl-D-alanyl-D-alanine + ADP + phosphate <=> UDP-N-acetylmuramoyl-L-alanyl-D-gamma-glutamyl-meso-2,6-diaminoheptanedioate(4-) + ATP + D-alanyl-D-alanine  (intracellular)
   Genes: BL02194

13. UDP-N-acetylmuramoyl-L-alanyl-D-glutamate:(L)-meso-2,6-diaminoheptanedioate gamma-ligase (ADP-forming) (MNXR5186_i), EC 6.3.2.13
   H(+) + UDP-N-acetylmuramoyl-L-alanyl-D-gamma-glutamyl-meso-2,6-diaminoheptanedioate(4-) + ADP + phosphate <=> ATP + meso-2,6-diaminopimelic acid dizwitterion + UDP-N-acetylmuramoyl-L-alanyl-D-glutamate(4-)  (intracellular)
   Genes: BL02239

14. LL-2,6-Diaminoheptanedioate 2-epimerase (MNXR1432_i), EC 5.1.1.7
   (2S,6S)-2,6-diaminopimelic acid dizwitterion <=> meso-2,6-diaminopimelic acid dizwitterion  (intracellular)
   Genes: BL03150

15. meso-2,6-diaminoheptanedioate carboxy-lyase (L-lysine-forming) (MNXR1430_i), EC 4.1.1.20
   H(+) + meso-2,6-diaminopimelic acid dizwitterion <=> CO(2) + L-lysinium(1+)  (intracellular)
   Genes: BL03275

16. N-Succinyl-LL-2,6-diaminoheptanedioate amidohydrolase (MNXR4792_i), EC 3.5.1.18
   succinate(2-) + (2S,6S)-2,6-diaminopimelic acid dizwitterion <=> N-(3-carboxylatopropionyl)-LL-2,6-diaminopimelate(2-) + H2O  (intracellular)
   Genes: BL00035

17. 2-Hydroxybutane-1,2,4-tricarboxylate hydro-lyase (MNXR3441_i), EC 4.2.1.114, 4.2.1.36, 4.2.1.79
   H2O + but-1-ene-1,2,4-tricarboxylate <=> (2R)-homocitrate  (intracellular)
   Genes: BL02940

Genes: BL00324, BL01209, BL01851, BL01210, BL02137, BL02194, BL01208, BL03431, BL02758, BL03591, BL03647, BL05143, BL00035, BL03150, BL03275, BL02239, BL02940, BL03874